Thiamine metabolism in Lactiplantibacillus plantarum
Subsystem of Lactobacillus plantarum strain Lp1612 (Tjmoutinho/Lactobacillus), a genome-scale metabolic model of Lactiplantibacillus plantarum. It holds 8 reactions and 7 genes.
The model file names no subsystems; reactions are grouped by the subsystem or pathway that their identifiers have in BiGG, VMH, KEGG or MetaCyc, so a group may be only a fragment of its pathway.

reaction | equation | compartment | EC | gene rule | PMID
ATP:thiamine diphosphotransferase | ATP + Thiamin ⇌ AMP + TPP + H+ | cytosol | 2.7.6.2 | 1590_._181_._peg_._1546 | -
ATP:thiamin-phosphate phosphotransferase | ATP + H+ + Thiamine phosphate ⇌ ADP + TPP | cytosol | 2.7.4.16 | 1590_._181_._peg_._1448 | -
Thiamin hydrolase | H2O + Thiamin → H+ + Toxopyrimidine + 4-Methyl-5--2-hydroxyethyl-thiazole | cytosol | 3.5.99.2 | 1590_._181_._peg_._280 | -
ATP:4-amino-5-hydroxymethyl-2-methylpyrimidine 5-phosphotransferase | ATP + Toxopyrimidine ⇌ ADP + H+ + 4-Amino-5-phosphomethyl-2-methylpyrimidine | cytosol | 2.7.1.49 | 1590_._181_._peg_._384 | -
ATP:4-amino-2-methyl-5-phosphomethylpyrimidine phosphotransferase | ATP + H+ + 4-Amino-5-phosphomethyl-2-methylpyrimidine ⇌ ADP + 4-Amino-2-methyl-5-diphosphomethylpyrimidine | cytosol | 2.7.4.7 | 1590_._181_._peg_._384 | -
2-methyl-4-amino-5-hydroxymethylpyrimidine-diphosphate:4-methyl-5-(2-phosphoethyl)-thiazole 2-methyl-4-aminopyridine-5-methenyltransferase | 4-Methyl-5--2-phosphoethyl-thiazole + 4-Amino-2-methyl-5-diphosphomethylpyrimidine ⇌ PPi + Thiamine phosphate | cytosol | 2.5.1.3 | 1590_._181_._peg_._383 | -
ATP:4-methyl-5-(2-hydroxyethyl)-thiazole 2-phosphotransferase | ATP + 4-Methyl-5--2-hydroxyethyl-thiazole ⇌ ADP + H+ + 4-Methyl-5--2-phosphoethyl-thiazole | cytosol | 2.7.1.50 | 1590_._181_._peg_._385 | -
1-Deoxy-D-xylulose-5-phosphate pyruvate-lyase (carboxylating) | Pyruvate + H+ + Glyceraldehyde3-phosphate → CO2 + 1-deoxy-D-xylulose5-phosphate | cytosol | 2.2.1.7 | 1590_._181_._peg_._2197 | -